AGORA2 Streptococcus pneumoniae SPN034183: Methionine and cysteine metabolism
Organism: Streptococcus pneumoniae SPN034183
18 reactions and 21 genes.

- 5 Methyltetrahydropteroyltri L glutamate + S-Adenosyl-L-homocysteine + H+ <-> S-Adenosyl-L-methionine + Tetrahydropteroyltri L glutamate in the cytosol. Methyltransferase (EC 2.1.1.-), encoded by SPN034183_RS02915.
- S-Adenosyl-L-homocysteine + H2O <-> Adenine + S-Ribosyl-L-homocysteine in the cytosol. S-adenosylhomocysteine nucleosidase reversible (EC 3.2.2.9), encoded by SPN034183_RS04850 and SPN034183_RS04850.
- S-Ribosyl-L-homocysteine -> 4,5-dihydroxy-2,3-pentanedione + L-homocysteine in the cytosol. S-ribosylhomocysteine cleavage enzyme (EC 4.4.1.21), encoded by SPN034183_RS01905.
- L-homocysteine + L-serine -> L-cystathionine + H2O in the cytosol. Cystathionine Beta-Synthase (EC 4.2.1.22), encoded by 869304.3.2281_5.peg.
- L-cystathionine + H2O -> L-homocysteine + Ammonium + Pyruvate in the cytosol. cystathionine b-lyase (EC 4.4.1.8), encoded by 869304.3.1564_18.peg or 869304.3.721_18.peg.
- 5 Methyltetrahydropteroyltri L glutamate + L-homocysteine -> L-methionine + Tetrahydropteroyltri L glutamate in the cytosol. 5 methyltetrahydropteroyltriglutamate homocysteine S methyltransferase (EC 2.1.1.14), encoded by 869304.3.631_18.peg.
- ATP + H2O + L-methionine -> S-Adenosyl-L-methionine + phosphate + Diphosphate in the cytosol. Methionine Adenosyltransferase (EC 2.5.1.6), encoded by SPN034183_RS03695.
- L-Methionine Sulfoxide + Reduced thioredoxin <-> H2O + L-methionine + Oxidized thioredoxin in the cytosol. L-methionine-S-oxide reductase, reversible (EC 1.8.4.13, 1.8.4.14), encoded by SPN034183_RS03255 or SPN034183_RS06435.
- O-Acetyl-L-serine + Reduced thioredoxin + thiosulfate(2-) <-> Acetate + L-cysteine + H+ + Sulfite + Oxidized thioredoxin in the cytosol. cysteine synthase (Thiosulfate) (EC 2.5.1.47), encoded by SPN034183_RS10820.
- L-cysteine + H2O -> Hydrogen sulfide + Ammonium + Pyruvate in the cytosol. Cysteine Desulfhydrase (EC 4.4.1.1), encoded by SPN034183_RS03320.
- O-Acetyl-L-homoserine + Hydrogen sulfide -> Acetate + H+ + L-homocysteine in the cytosol. O-acetylhomoserine (thiol)-lyase (EC 2.5.1.49), encoded by 869304.3.1273.peg or 869304.3.1274.peg.
- O-Acetyl-L-serine + Hydrogen sulfide -> Acetate + L-cysteine + H+ in the cytosol. cysteine synthase (EC 2.5.1.47), encoded by 869304.3.2281_5.peg.
- O-Acetyl-L-homoserine + L-cysteine -> Acetate + L-cystathionine + H+ in the cytosol. O-Acetyl-L-homoserine succinate-lyase (adding cysteine) (EC 2.5.1.48), encoded by 869304.3.1565.peg.
- L-cysteine + O-Succinyl-L-homoserine <-> L-cystathionine + H+ + Succinate in the cytosol. O-succinylhomoserine lyase reversible (EC 4.2.99.9), encoded by SPN034183_RS07230.
- H2O + O-Succinyl-L-homoserine <-> 2-Oxobutanoate + H+ + Ammonium + Succinate in the cytosol. O-succinylhomoserine lyase (elimination), reversible (EC 4.2.99.9), encoded by SPN034183_RS07230.
- L-homoserine + Succinyl-CoA -> CoA + O-Succinyl-L-homoserine in the cytosol. homoserine O-succinyltransferase (EC 2.3.1.46), encoded by 869304.3.1621.peg.
- Acetyl-CoA + L-serine -> O-Acetyl-L-serine + CoA in the cytosol. Serine acetyltransferase (EC 2.3.1.30), encoded by 869304.3.2160_3.peg or 869304.3.634_1.peg.
- L-serine -> Ammonium + Pyruvate in the cytosol. L-Serine Ammonia-Lyase Ec:4.3.1.17, encoded by SPN034183_RS00750 and SPN034183_RS00755.